A KEGG organism pathway
Organism: Rhizobium bangladeshense (Prokaryotes > Bacteria > Alphaproteobacteria > Rhizobium)
The steps and any description are KEGG's general ones. This genome's genes are matched to them by orthology.
Only part of this genome's gene assignments is listed here. (part 2 of 2)

## Further reactions
  D-Fructose 6-phosphate <=> D-Fructose 1,6-bisphosphate. Diphosphate + D-Fructose 6-phosphate <=> Orthophosphate + D-Fructose 1,6-bisphosphate (R00764, EC 2.7.1.90). Catalysed by diphosphate-dependent phosphofructokinase: J2J98_14435.
  D-Ribose 5-phosphate <=> 5-Phospho-alpha-D-ribose 1-diphosphate. ATP + D-Ribose 5-phosphate <=> AMP + 5-Phospho-alpha-D-ribose 1-diphosphate (R01049, EC 2.7.6.1). Catalysed by ribose-phosphate pyrophosphokinase: J2J98_15245.
  L-Lysine <=> N6-Hydroxy-L-lysine. L-Lysine + Oxygen + NADPH + H+ <=> N6-Hydroxy-L-lysine + NADP+ + H2O (R00448, EC 1.14.13.59). Catalysed by lysine N6-hydroxylase: J2J98_22760.
  N6-Hydroxy-L-lysine <=> N6-Acetyl-N6-hydroxy-L-lysine. Acetyl-CoA + N6-Hydroxy-L-lysine <=> CoA + N6-Acetyl-N6-hydroxy-L-lysine (R03168, EC 2.3.1.102). Catalysed by acetyl CoA:N6-hydroxylysine acetyl transferase: J2J98_22745.
  D-Lysine <=> 6-Amino-2-oxohexanoate. D-Lysine + 2-Oxo acid <=> 6-Amino-2-oxohexanoate + D-Amino acid (R02851, EC 2.6.1.21). Catalysed by D-alanine transaminase: J2J98_10100.
  L-Serine <=> O-Acetyl-L-serine. L-Serine + Acetyl-CoA <=> O-Acetyl-L-serine + CoA (R00586, EC 2.3.1.30). Catalysed by serine O-acetyltransferase: cysE (J2J98_09855), cysE (J2J98_18450).
  Hydrogen sulfide + O-Acetyl-L-serine <=> Acetate + L-Cysteine. O-Acetyl-L-serine + Hydrogen sulfide <=> L-Cysteine + Acetate (R00897, EC 2.5.1.47). Catalysed by cysteine synthase: cysK (J2J98_01600), J2J98_09030.
  L-Serine <=> 5,10-Methylenetetrahydromethanopterin. L-Serine + 5,6,7,8-Tetrahydromethanopterin <=> 5,10-Methylenetetrahydromethanopterin + Glycine + H2O (R09099, EC 2.1.2.1). Catalysed by glycine hydroxymethyltransferase: J2J98_07520.
  2-Phospho-D-glycerate <=> 3-Phospho-D-glycerate (R01518, EC 5.4.2.11). Catalysed by 2,3-bisphosphoglycerate-dependent phosphoglycerate mutase: J2J98_00860, J2J98_11785.
  alpha-D-Glucose 6-phosphate <=> beta-D-Fructose 6-phosphate (R02740, EC 5.3.1.9). Catalysed by glucose-6-phosphate isomerase: pgi.
  Homogentisate <=> 4-Maleylacetoacetate. Homogentisate + Oxygen <=> 4-Maleylacetoacetate (R02519, EC 1.13.11.5). Catalysed by homogentisate 1,2-dioxygenase: J2J98_08715.
  4-Maleylacetoacetate <=> 4-Fumarylacetoacetate (R03181, EC 5.2.1.2). Catalysed by maleylacetoacetate isomerase: maiA (J2J98_08725), maiA (J2J98_12080).
  3-Fumarylpyruvate <=> Fumarate + Pyruvate. 3-Fumarylpyruvate + H2O <=> Fumarate + Pyruvate (R01085, EC 3.7.1.20). Catalysed by fumarylpyruvate hydrolase: J2J98_13605.
  3,4-Dihydroxybenzoate <=> 3-Carboxy-cis,cis-muconate. 3,4-Dihydroxybenzoate + Oxygen <=> 3-Carboxy-cis,cis-muconate (R01631, EC 1.13.11.3). Catalysed by protocatechuate 3,4-dioxygenase, alpha subunit: pcaG (J2J98_24280); protocatechuate 3,4-dioxygenase, beta subunit: pcaH (J2J98_24285).
  Formate <=> CO2. Formate + NAD+ <=> H+ + CO2 + NADH (R00519, EC 1.17.1.9). Catalysed by formate dehydrogenase major subunit: fdhF (J2J98_19635); formate dehydrogenase iron-sulfur subunit: J2J98_19640; formate dehydrogenase subunit delta: J2J98_19625; formate dehydrogenase subunit gamma: J2J98_19645.
  4-Hydroxybenzoate <=> 3,4-Dihydroxybenzoate. 4-Hydroxybenzoate + Oxygen + NADPH + H+ <=> 3,4-Dihydroxybenzoate + NADP+ + H2O (R01298, EC 1.14.13.2). Catalysed by p-hydroxybenzoate 3-monooxygenase: pobA (J2J98_17455).
  2,3-Dihydroxytoluene <=> 2-Hydroxy-6-keto-2,4-heptadienoate. 2,3-Dihydroxytoluene + Oxygen <=> 2-Hydroxy-6-keto-2,4-heptadienoate (R04089, EC 1.13.11.2). Catalysed by catechol 2,3-dioxygenase: J2J98_06160.
  Formaldehyde <=> Formate. Formaldehyde + NAD+ + H2O <=> Formate + NADH + H+ (R00604, EC 1.2.1.46). Catalysed by glutathione-independent formaldehyde dehydrogenase: fdhA (J2J98_28765).
  Formaldehyde <=> S-(Hydroxymethyl)glutathione. Glutathione + Formaldehyde <=> S-(Hydroxymethyl)glutathione (R06982, EC 4.4.1.22). Catalysed by S-(hydroxymethyl)glutathione synthase: gfa (J2J98_23015).
  S-(Hydroxymethyl)glutathione <=> S-Formylglutathione. S-(Hydroxymethyl)glutathione + NAD+ <=> S-Formylglutathione + NADH + H+ (R06983, EC 1.1.1.284). Catalysed by S-(hydroxymethyl)glutathione dehydrogenase / alcohol dehydrogenase: J2J98_11180, J2J98_23005.
  S-Formylglutathione <=> Formate. S-Formylglutathione + H2O <=> Formate + Glutathione (R00527, EC 3.1.2.12). Catalysed by S-formylglutathione hydrolase: fghA (J2J98_23010).
  Methylamine <=> N-Methyl-L-glutamate. Methylamine + L-Glutamate <=> Ammonia + N-Methyl-L-glutamate (R01586, EC 2.1.1.21). Catalysed by methylamine---glutamate N-methyltransferase subunit A: J2J98_25895; methylamine---glutamate N-methyltransferase subunit B: J2J98_25890; methylamine---glutamate N-methyltransferase subunit C: J2J98_25885.
  N-Methyl-L-glutamate <=> Formaldehyde. N-Methyl-L-glutamate + Acceptor + H2O <=> L-Glutamate + Formaldehyde + Reduced acceptor (R00609, EC 1.5.99.5). Catalysed by methylglutamate dehydrogenase subunit A: J2J98_25910; methylglutamate dehydrogenase subunit B: J2J98_25915.
  D-Gluconic acid <=> 6-Phospho-D-gluconate. ATP + D-Gluconic acid <=> ADP + 6-Phospho-D-gluconate (R01737, EC 2.7.1.12). Catalysed by gluconokinase: J2J98_03685.
  2-Dehydro-3-deoxy-D-gluconate <=> (4S)-4,6-Dihydroxy-2,5-dioxohexanoate. 2-Dehydro-3-deoxy-D-gluconate + NAD+ <=> (4S)-4,6-Dihydroxy-2,5-dioxohexanoate + NADH + H+ (R01542, EC 1.1.1.127). Catalysed by 2-dehydro-3-deoxy-D-gluconate 5-dehydrogenase: kduD (J2J98_25740).
  L-Aspartate 4-semialdehyde <=> (2S,4S)-4-Hydroxy-2,3,4,5-tetrahydrodipicolinate. L-Aspartate 4-semialdehyde + Pyruvate <=> (2S,4S)-4-Hydroxy-2,3,4,5-tetrahydrodipicolinate + H2O (R10147, EC 4.3.3.7). Catalysed by 4-hydroxy-tetrahydrodipicolinate synthase: J2J98_03025, J2J98_06905, J2J98_14060, J2J98_15850, J2J98_19735, J2J98_21715, J2J98_23795, J2J98_29515.
  5-Hydroxyectoine <=> (2S,3S)-2-Acetamido-3-hydroxy-4-aminobutyrate. 5-Hydroxyectoine + H2O <=> (2S,3S)-2-Acetamido-3-hydroxy-4-aminobutyrate (R13638, EC 3.5.4.44). Catalysed by ectoine hydrolase: doeA, J2J98_26260, J2J98_26275.
  (2S,3S)-2-Acetamido-3-hydroxy-4-aminobutyrate <=> 4-Amino-L-allothreonine. (2S,3S)-2-Acetamido-3-hydroxy-4-aminobutyrate + H2O <=> 4-Amino-L-allothreonine + Acetate (R13639, EC 3.5.1.125). Catalysed by N2-acetyl-L-2,4-diaminobutanoate deacetylase: doeB.
  3-Hydroxypimeloyl-CoA <=> 3-Oxopimeloyl-CoA. 3-Hydroxypimeloyl-CoA + NAD+ <=> 3-Oxopimeloyl-CoA + NADH + H+ (R05305, EC 1.1.1.35). Catalysed by 3-hydroxyacyl-CoA dehydrogenase / enoyl-CoA hydratase / 3-hydroxybutyryl-CoA epimerase: J2J98_02715.
  Xanthine <=> Urate. Xanthine + NAD+ + H2O <=> Urate + NADH + H+ (R02103, EC 1.17.1.4). Catalysed by xanthine dehydrogenase small subunit: xdhA (J2J98_15710); xanthine dehydrogenase large subunit: xdhB (J2J98_15715).
  5-Hydroxyisourate <=> 5-Hydroxy-2-oxo-4-ureido-2,5-dihydro-1H-imidazole-5-carboxylate. 5-Hydroxyisourate + H2O <=> 5-Hydroxy-2-oxo-4-ureido-2,5-dihydro-1H-imidazole-5-carboxylate (R06601, EC 3.5.2.17). Catalysed by 5-hydroxyisourate hydrolase: uraH (J2J98_15795).
  (S)-Allantoin <=> Allantoate. (S)-Allantoin + H2O <=> Allantoate (R02425, EC 3.5.2.5). Catalysed by allantoinase: J2J98_01730; allantoinase: puuE (J2J98_15815).
  Urea <=> HCO3- + Ammonia. Urea + 2 H2O <=> HCO3- + 2 Ammonia (R13420, EC 3.5.1.5). Catalysed by urease subunit alpha: ureC (J2J98_16695); urease subunit beta: J2J98_16710; urease subunit gamma: J2J98_16720.
  Ammonia <=> L-Glutamine. ATP + L-Glutamate + Ammonia <=> ADP + Orthophosphate + L-Glutamine (R00253, EC 6.3.1.2). Catalysed by glutamine synthetase: J2J98_03525, J2J98_06580, glnA (J2J98_10535), J2J98_14575, J2J98_15630, glnT (J2J98_25880), glnA (J2J98_26155).
  (S)-Ureidoglycine <=> (S)-Ureidoglycolate. (S)-Ureidoglycine + H2O <=> (S)-Ureidoglycolate + Ammonia (R05554, EC 3.5.3.26). Catalysed by (S)-ureidoglycine aminohydrolase: J2J98_25510.
  (S)-Allantoin <=> (R)(-)-Allantoin (R03925, EC 5.1.99.3). Catalysed by allantoin racemase: J2J98_14675.
  Acrylic acid <=> Acrylamide. Acrylic acid + Ammonia <=> Acrylamide + H2O (R05551, EC 3.5.1.4). Catalysed by amidase: J2J98_29885, J2J98_30065.
  Acrylamide <=> Acrylonitrile. Acrylamide <=> Acrylonitrile + H2O (R05379, EC 4.2.1.84). Catalysed by nitrile hydratase subunit alpha: nthA (J2J98_14020); nitrile hydratase subunit beta: nthB (J2J98_14015).
  3'-Phosphoadenylyl sulfate <=> Adenylyl sulfate. 3'-Phosphoadenylyl sulfate + H2O <=> Adenylyl sulfate + Orthophosphate (R00508, EC 3.1.3.7). Catalysed by 3'(2'), 5'-bisphosphate nucleotidase: cysQ (J2J98_16800).
  O-Succinyl-L-homoserine + Hydrogen sulfide <=> L-Homocysteine + Succinate (R01288, EC 2.5.1.-). Catalysed by O-succinylhomoserine sulfhydrylase: J2J98_02535.
  3-Oxoadipate <=> 3-Oxoadipyl-CoA. Succinyl-CoA + 3-Oxoadipate <=> Succinate + 3-Oxoadipyl-CoA (R02990, EC 2.8.3.6). Catalysed by 3-oxoadipate CoA-transferase, alpha subunit: J2J98_24735; 3-oxoadipate CoA-transferase, beta subunit: J2J98_24740.
  Nitrogen <=> Ammonia. 16 ATP + Nitrogen + 8 Reduced ferredoxin + 8 H+ + 16 H2O <=> 16 Orthophosphate + 16 ADP + 8 Oxidized ferredoxin + 2 Ammonia + Hydrogen (R05185, EC 1.18.6.1). Catalysed by nitrogenase molybdenum-iron protein alpha chain: nifD; nitrogenase iron protein NifH: nifH; nitrogenase molybdenum-iron protein beta chain: nifK.
  Thiosulfate <=> Sulfite. Thiosulfate + Cyanide ion <=> Sulfite + Thiocyanate (R01931, EC 2.8.1.1). Catalysed by thiosulfate/3-mercaptopyruvate sulfurtransferase: sseA (J2J98_09020).
  D-Glucose 1-phosphate <=> UDP-glucose. UTP + D-Glucose 1-phosphate <=> Diphosphate + UDP-glucose (R00289, EC 2.7.7.9). Catalysed by UTP--glucose-1-phosphate uridylyltransferase: galU (J2J98_18115).
  UDP-glucose <=> UDP-glucuronate. UDP-glucose + H2O + 2 NAD+ <=> UDP-glucuronate + 2 NADH + 2 H+ (R00286, EC 1.1.1.22). Catalysed by UDPglucose 6-dehydrogenase: J2J98_16345.
  O-Phospho-L-serine <=> L-Serine. O-Phospho-L-serine + H2O <=> L-Serine + Orthophosphate (R00582, EC 3.1.3.3). Catalysed by phosphoserine phosphatase: serB (J2J98_14080).
  Ethanol <=> Acetaldehyde. Ethanol + NADP+ <=> Acetaldehyde + NADPH + H+ (R00746, EC 1.1.1.2). Catalysed by alcohol dehydrogenase (NADP+): J2J98_13885.
  Ethanol <=> Acetaldehyde. Ethanol + NAD+ <=> Acetaldehyde + NADH + H+ (R00754, EC 1.1.1.1). Catalysed by alcohol dehydrogenase: J2J98_05975, J2J98_12390; S-(hydroxymethyl)glutathione dehydrogenase / alcohol dehydrogenase: J2J98_11180, J2J98_23005; alcohol dehydrogenase, propanol-preferring: adhP (J2J98_02895), J2J98_02900, J2J98_29730.
  D-Fructose 1-phosphate <=> Glycerone phosphate. D-Fructose 1-phosphate <=> Glycerone phosphate + D-Glyceraldehyde (R02568, EC 4.1.2.13). Catalysed by fructose-bisphosphate aldolase, class I: J2J98_17780, J2J98_21255.
  alpha-D-Glucose <=> beta-D-Glucose (R01602, EC 5.1.3.3). Catalysed by aldose 1-epimerase: J2J98_18805, J2J98_20520.
  D-Glucono-1,5-lactone <=> D-Gluconic acid. D-Glucono-1,5-lactone + H2O <=> D-Gluconic acid (R01519, EC 3.1.1.17). Catalysed by gluconolactonase: J2J98_18865, J2J98_22635.
  beta-D-Glucose <=> beta-D-Glucose 6-phosphate. ATP + beta-D-Glucose <=> ADP + beta-D-Glucose 6-phosphate (R01600, EC 2.7.1.2). Catalysed by glucokinase: J2J98_00875.
  alpha-D-Glucose <=> alpha-D-Glucose 6-phosphate. ATP + alpha-D-Glucose <=> ADP + alpha-D-Glucose 6-phosphate (R01786, EC 2.7.1.2). Catalysed by glucokinase: J2J98_00875.
  D-Glucose 1-phosphate <=> alpha-D-Glucose 6-phosphate (R00959, EC 5.4.2.2). Catalysed by phosphoglucomutase: J2J98_18300.
  Butanoyl-CoA <=> Crotonoyl-CoA. Butanoyl-CoA + FAD <=> FADH2 + Crotonoyl-CoA (R01175, EC 1.3.8.1). Catalysed by butyryl-CoA dehydrogenase: J2J98_28085.
  myo-Inositol <=> 2,4,6/3,5-Pentahydroxycyclohexanone. myo-Inositol + NAD+ <=> 2,4,6/3,5-Pentahydroxycyclohexanone + NADH + H+ (R01183, EC 1.1.1.18). Catalysed by myo-inositol 2-dehydrogenase / D-chiro-inositol 1-dehydrogenase: iolG (J2J98_15940).
  2,4,6/3,5-Pentahydroxycyclohexanone <=> 3D-3,5/4-Trihydroxycyclohexane-1,2-dione. 2,4,6/3,5-Pentahydroxycyclohexanone <=> 3D-3,5/4-Trihydroxycyclohexane-1,2-dione + H2O (R02782, EC 4.2.1.44). Catalysed by inosose dehydratase: iolE (J2J98_06705), iolE (J2J98_22795).
  3D-3,5/4-Trihydroxycyclohexane-1,2-dione <=> 5-Deoxy-D-glucuronate. 3D-3,5/4-Trihydroxycyclohexane-1,2-dione + H2O <=> 5-Deoxy-D-glucuronate (R08603, EC 3.7.1.22). Catalysed by 3D-(3,5/4)-trihydroxycyclohexane-1,2-dione acylhydrolase (decyclizing): iolD (J2J98_06710).
  5-Deoxy-D-glucuronate <=> 2-Deoxy-5-keto-D-gluconic acid (R08503, EC 5.3.1.30). Catalysed by 5-deoxy-glucuronate isomerase: iolB (J2J98_06700).
  2-Deoxy-5-keto-D-gluconic acid <=> 2-Deoxy-5-keto-D-gluconic acid 6-phosphate. 2-Deoxy-5-keto-D-gluconic acid + ATP <=> 2-Deoxy-5-keto-D-gluconic acid 6-phosphate + ADP (R05661, EC 2.7.1.92). Catalysed by 5-dehydro-2-deoxygluconokinase: iolC (J2J98_06715).
  Benzoyl phosphate <=> Benzoate. Benzoyl phosphate + H2O <=> Benzoate + Orthophosphate (R01421, EC 3.6.1.7). Catalysed by acylphosphatase: J2J98_11910.
  D-Glucuronate <=> D-Fructuronate (R01482, EC 5.3.1.12). Catalysed by glucuronate isomerase: uxaC.
  Pyridoxine <=> Pyridoxal. Pyridoxine + NADP+ <=> Pyridoxal + NADPH + H+ (R01708, EC 1.1.1.65). Catalysed by pyridoxine 4-dehydrogenase: J2J98_02215, J2J98_29030.
  Pyridoxamine <=> Pyridoxal. Pyridoxamine + H2O + Oxygen <=> Pyridoxal + Ammonia + Hydrogen peroxide (R01710, EC 1.4.3.5). Catalysed by pyridoxamine 5'-phosphate oxidase: pdxH (J2J98_04590), J2J98_22190.
  Pyridoxine <=> Pyridoxal. Pyridoxine + Oxygen <=> Pyridoxal + Hydrogen peroxide (R01711, EC 1.4.3.5). Catalysed by pyridoxamine 5'-phosphate oxidase: pdxH, J2J98_22190.
  L-Homoserine <=> O-Phospho-L-homoserine. ATP + L-Homoserine <=> ADP + O-Phospho-L-homoserine (R01771, EC 2.7.1.39). Catalysed by homoserine kinase type II: J2J98_04765.
  O-Phospho-L-homoserine <=> L-Threonine. O-Phospho-L-homoserine + H2O <=> L-Threonine + Orthophosphate (R01466, EC 4.2.3.1). Catalysed by threonine synthase: J2J98_04845.
  L-Threonine <=> Glycine. L-Threonine <=> Glycine + Acetaldehyde (R00751, EC 4.1.2.48). Catalysed by threonine aldolase: J2J98_18140.
  L-Homoserine <=> L-Aspartate 4-semialdehyde. L-Homoserine + NAD+ <=> L-Aspartate 4-semialdehyde + NADH + H+ (R01773, EC 1.1.1.3). Catalysed by homoserine dehydrogenase: J2J98_09510.
  L-Homoserine <=> L-Aspartate 4-semialdehyde. L-Homoserine + NADP+ <=> L-Aspartate 4-semialdehyde + NADPH + H+ (R01775, EC 1.1.1.3). Catalysed by homoserine dehydrogenase: J2J98_09510.
  L-Homoserine <=> O-Succinyl-L-homoserine. Succinyl-CoA + L-Homoserine <=> CoA + O-Succinyl-L-homoserine (R01777, EC 2.3.1.46). Catalysed by homoserine O-succinyltransferase/O-acetyltransferase: J2J98_20515.
  L-Rhamnose <=> L-Rhamnulose (R02437, EC 5.3.1.14). Catalysed by L-rhamnose isomerase / sugar isomerase: rhaI (J2J98_25240).
  D-Mannonate <=> D-Fructuronate. D-Mannonate + NAD+ <=> D-Fructuronate + NADH + H+ (R02454, EC 1.1.1.57). Catalysed by fructuronate reductase: J2J98_00450.
  (4R,7R)-4-Isopropenyl-7-methyl-2-oxo-oxepanone <=> (3R)-6-Hydroxy-3-isopropenyl-heptanoate. (4R,7R)-4-Isopropenyl-7-methyl-2-oxo-oxepanone + H2O <=> (3R)-6-Hydroxy-3-isopropenyl-heptanoate (R06390, EC 3.1.1.83). Catalysed by epsilon-lactone hydrolase: J2J98_08540, J2J98_14760.
  epsilon-Caprolactone <=> 6-Hydroxyhexanoic acid. epsilon-Caprolactone + H2O <=> 6-Hydroxyhexanoic acid (R03751, EC 3.1.1.17, 3.1.1.83). Catalysed by gluconolactonase: J2J98_18865, J2J98_22635; epsilon-lactone hydrolase: J2J98_08540, J2J98_14760.
  N-Succinyl-LL-2,6-diaminoheptanedioate <=> LL-2,6-Diaminoheptanedioate. N-Succinyl-LL-2,6-diaminoheptanedioate + H2O <=> Succinate + LL-2,6-Diaminoheptanedioate (R02734, EC 3.5.1.18). Catalysed by succinyl-diaminopimelate desuccinylase: dapE (J2J98_02065).
  LL-2,6-Diaminoheptanedioate <=> meso-2,6-Diaminoheptanedioate (R02735, EC 5.1.1.7). Catalysed by diaminopimelate epimerase: J2J98_20115.
  meso-2,6-Diaminoheptanedioate <=> L-Lysine. meso-2,6-Diaminoheptanedioate <=> L-Lysine + CO2 (R00451, EC 4.1.1.20). Catalysed by diaminopimelate decarboxylase: lysA (J2J98_19300).
  2-Carboxy-2,5-dihydro-5-oxofuran-2-acetate <=> 3-Carboxy-cis,cis-muconate (R03307, EC 5.5.1.2). Catalysed by 3-carboxy-cis,cis-muconate cycloisomerase: J2J98_24275.
  2-Carboxy-2,5-dihydro-5-oxofuran-2-acetate <=> 2-Oxo-2,3-dihydrofuran-5-acetate. 2-Carboxy-2,5-dihydro-5-oxofuran-2-acetate <=> 2-Oxo-2,3-dihydrofuran-5-acetate + CO2 (R03470, EC 4.1.1.44). Catalysed by 4-carboxymuconolactone decarboxylase: pcaC (J2J98_24290).
  (2E)-5-Methylhexa-2,4-dienoyl-CoA <=> 3-Hydroxy-5-methylhex-4-enoyl-CoA. (2E)-5-Methylhexa-2,4-dienoyl-CoA + H2O <=> 3-Hydroxy-5-methylhex-4-enoyl-CoA (R08093, EC 4.2.1.17). Catalysed by enoyl-CoA hydratase: J2J98_01755; 3-hydroxyacyl-CoA dehydrogenase / enoyl-CoA hydratase / 3-hydroxybutyryl-CoA epimerase: J2J98_02715.
  3-Hydroxy-5-methylhex-4-enoyl-CoA <=> 5-Methyl-3-oxo-4-hexenoyl-CoA. 3-Hydroxy-5-methylhex-4-enoyl-CoA + NAD+ <=> 5-Methyl-3-oxo-4-hexenoyl-CoA + NADH + H+ (R08094, EC 1.1.1.35). Catalysed by 3-hydroxyacyl-CoA dehydrogenase / enoyl-CoA hydratase / 3-hydroxybutyryl-CoA epimerase: J2J98_02715.
  O-Phospho-L-serine <=> 3-Phosphonooxypyruvate. O-Phospho-L-serine + 2-Oxoglutarate <=> 3-Phosphonooxypyruvate + L-Glutamate (R04173, EC 2.6.1.52). Catalysed by phosphoserine aminotransferase: J2J98_17520.
  2,3,4,5-Tetrahydrodipicolinate <=> (2S,4S)-4-Hydroxy-2,3,4,5-tetrahydrodipicolinate. 2,3,4,5-Tetrahydrodipicolinate + NAD+ + H2O <=> (2S,4S)-4-Hydroxy-2,3,4,5-tetrahydrodipicolinate + NADH + H+ (R04198, EC 1.17.1.8). Catalysed by 4-hydroxy-tetrahydrodipicolinate reductase: J2J98_00865.
  2,3,4,5-Tetrahydrodipicolinate <=> (2S,4S)-4-Hydroxy-2,3,4,5-tetrahydrodipicolinate. 2,3,4,5-Tetrahydrodipicolinate + NADP+ + H2O <=> (2S,4S)-4-Hydroxy-2,3,4,5-tetrahydrodipicolinate + NADPH + H+ (R04199, EC 1.17.1.8). Catalysed by 4-hydroxy-tetrahydrodipicolinate reductase: J2J98_00865.
  Protoanemonin <=> cis-Acetylacrylate. Protoanemonin + H2O <=> cis-Acetylacrylate (R05510, EC 3.1.1.45). Catalysed by carboxymethylenebutenolidase: J2J98_25625.
  2,3,4,5-Tetrahydrodipicolinate <=> N-Succinyl-2-L-amino-6-oxoheptanedioate. Succinyl-CoA + 2,3,4,5-Tetrahydrodipicolinate + H2O <=> CoA + N-Succinyl-2-L-amino-6-oxoheptanedioate (R04365, EC 2.3.1.117). Catalysed by 2,3,4,5-tetrahydropyridine-2,6-dicarboxylate N-succinyltransferase: dapD (J2J98_02070).
  N-Succinyl-LL-2,6-diaminoheptanedioate <=> N-Succinyl-2-L-amino-6-oxoheptanedioate. N-Succinyl-LL-2,6-diaminoheptanedioate + 2-Oxoglutarate <=> N-Succinyl-2-L-amino-6-oxoheptanedioate + L-Glutamate (R04475, EC 2.6.1.17). Catalysed by acetylornithine/N-succinyldiaminopimelate aminotransferase: J2J98_02510.
  cis-4-Carboxymethylenebut-2-en-4-olide <=> 2-Maleylacetate. cis-4-Carboxymethylenebut-2-en-4-olide + H2O <=> 2-Maleylacetate (R03893, EC 3.1.1.45). Catalysed by carboxymethylenebutenolidase: J2J98_25625.
  3-Sulfocatechol <=> 2-Hydroxymuconate. 3-Sulfocatechol + Oxygen + H2O <=> 2-Hydroxymuconate + Sulfite (R07795, EC 1.13.11.2). Catalysed by catechol 2,3-dioxygenase: J2J98_06160.
  Chloroacetaldehyde <=> Chloroacetic acid. Chloroacetaldehyde + NAD+ + H2O <=> Chloroacetic acid + NADH + H+ (R05286, EC 1.2.1.3). Catalysed by aldehyde dehydrogenase (NAD+): J2J98_08845, J2J98_23265.
  Chloroacetic acid <=> Glycolate. Chloroacetic acid + H2O <=> Glycolate + Hydrochloric acid (R05287, EC 3.8.1.2, 3.8.1.3). Catalysed by 2-haloacid dehalogenase: J2J98_04905, J2J98_23245; haloacetate dehalogenase: J2J98_23565.
  trans-3-Chloro-2-propene-1-ol <=> trans-3-Chloroallyl aldehyde. trans-3-Chloro-2-propene-1-ol + NAD+ <=> trans-3-Chloroallyl aldehyde + NADH + H+ (R05233, EC 1.1.1.1). Catalysed by alcohol dehydrogenase: J2J98_05975, J2J98_12390; S-(hydroxymethyl)glutathione dehydrogenase / alcohol dehydrogenase: J2J98_11180, J2J98_23005; alcohol dehydrogenase, propanol-preferring: adhP, J2J98_02900, J2J98_29730.
  trans-3-Chloroallyl aldehyde <=> trans-3-Chloroacrylic acid. trans-3-Chloroallyl aldehyde + H2O <=> trans-3-Chloroacrylic acid + 2 H+ (R05237, EC 1.2.1.3). Catalysed by aldehyde dehydrogenase (NAD+): J2J98_08845, J2J98_23265.
  cis-3-Chloro-2-propene-1-ol <=> cis-3-Chloroallyl aldehyde. cis-3-Chloro-2-propene-1-ol + NAD+ <=> cis-3-Chloroallyl aldehyde + NADH + H+ (R05234, EC 1.1.1.1). Catalysed by alcohol dehydrogenase: J2J98_05975, J2J98_12390; S-(hydroxymethyl)glutathione dehydrogenase / alcohol dehydrogenase: J2J98_11180, J2J98_23005; alcohol dehydrogenase, propanol-preferring: adhP, J2J98_02900, J2J98_29730.
  cis-3-Chloroallyl aldehyde <=> cis-3-Chloroacrylic acid. cis-3-Chloroallyl aldehyde + H2O <=> cis-3-Chloroacrylic acid + 2 H+ (R05238, EC 1.2.1.3). Catalysed by aldehyde dehydrogenase (NAD+): J2J98_08845, J2J98_23265.
  3-Vinylcatechol <=> 2-Hydroxy-6-oxoocta-2,4,7-trienoate. 3-Vinylcatechol + Oxygen <=> 2-Hydroxy-6-oxoocta-2,4,7-trienoate (R05404, EC 1.13.11.2). Catalysed by catechol 2,3-dioxygenase: J2J98_06160.
  Phenylpropanoate <=> cis-3-(Carboxy-ethyl)-3,5-cyclo-hexadiene-1,2-diol. Phenylpropanoate + Oxygen + NADH + H+ <=> cis-3-(Carboxy-ethyl)-3,5-cyclo-hexadiene-1,2-diol + NAD+ (R06782, EC 1.14.12.19). Catalysed by 3-phenylpropionate/trans-cinnamate dioxygenase ferredoxin reductase component: J2J98_06730, J2J98_13275, J2J98_26005.
  4-Chlorocatechol <=> 3-Chloro-cis,cis-muconate. 4-Chlorocatechol + Oxygen <=> 3-Chloro-cis,cis-muconate (R04258, EC 1.13.11.1). Catalysed by catechol 1,2-dioxygenase: J2J98_11520.
  4-Chlorocatechol <=> 5-Chloro-2-hydroxymuconic semialdehyde. 4-Chlorocatechol + Oxygen <=> 5-Chloro-2-hydroxymuconic semialdehyde (R05406, EC 1.13.11.2). Catalysed by catechol 2,3-dioxygenase: J2J98_06160.
  Lactoyl-CoA <=> (S)-Lactate. Lactoyl-CoA + Acetate <=> (S)-Lactate + Acetyl-CoA (R05508, EC 2.8.3.1). Catalysed by propionate CoA-transferase: J2J98_08560, J2J98_23835.
  cis-2-Chloro-4-carboxymethylenebut-2-en-1,4-olide <=> 2-Chloromaleylacetate. cis-2-Chloro-4-carboxymethylenebut-2-en-1,4-olide + H2O <=> 2-Chloromaleylacetate (R05511, EC 3.1.1.45). Catalysed by carboxymethylenebutenolidase: J2J98_25625.
  trans-4-Carboxymethylenebut-2-en-4-olide <=> 2-Maleylacetate. trans-4-Carboxymethylenebut-2-en-4-olide + H2O <=> 2-Maleylacetate (R06838, EC 3.1.1.45). Catalysed by carboxymethylenebutenolidase: J2J98_25625.
  Hydroxyatrazine <=> N-Isopropylammelide. Hydroxyatrazine + H2O <=> N-Isopropylammelide + Ethylamine (R05559, EC 3.5.4.43). Catalysed by hydroxydechloroatrazine ethylaminohydrolase: J2J98_28180.
  Urea-1-carboxylate <=> CO2. Urea-1-carboxylate + H2O <=> 2 CO2 + 2 Ammonia (R00005, EC 3.5.1.54). Catalysed by allophanate hydrolase: atzF (J2J98_28465).
  Biuret <=> Urea-1-carboxylate. Biuret + H2O <=> Urea-1-carboxylate + Ammonia (R05563, EC 3.5.1.84). Catalysed by biuret amidohydrolase: J2J98_28555, J2J98_28565.
  2-Chloro-4-hydroxy-6-amino-1,3,5-triazine <=> Ammelide. 2-Chloro-4-hydroxy-6-amino-1,3,5-triazine + H2O <=> Ammelide + Hydrochloric acid (R06966, EC 3.5.4.43). Catalysed by hydroxydechloroatrazine ethylaminohydrolase: J2J98_28180.
  D-Mannonate <=> 2-Dehydro-3-deoxy-D-gluconate. D-Mannonate <=> 2-Dehydro-3-deoxy-D-gluconate + H2O (R05606, EC 4.2.1.8). Catalysed by mannonate dehydratase: J2J98_10310, uxuA (J2J98_29350).
  Trimethylamine N-oxide <=> Trimethylamine. Trimethylamine + NADPH + H+ + Oxygen <=> Trimethylamine N-oxide + NADP+ + H2O (R05623, EC 1.14.13.148). Catalysed by trimethylamine monooxygenase: J2J98_25845.
  (4S,7R)-4-Isopropenyl-7-methyl-2-oxo-oxepanone <=> (3S)-6-Hydroxy-3-isopropenyl-heptanoate. (4S,7R)-4-Isopropenyl-7-methyl-2-oxo-oxepanone + H2O <=> (3S)-6-Hydroxy-3-isopropenyl-heptanoate (R06392, EC 3.1.1.83). Catalysed by epsilon-lactone hydrolase: J2J98_08540, J2J98_14760.
  2,5-Dichloro-carboxymethylenebut-2-en-4-olide <=> 2,5-Dichloro-4-oxohex-2-enedioate. 2,5-Dichloro-carboxymethylenebut-2-en-4-olide + H2O <=> 2,5-Dichloro-4-oxohex-2-enedioate (R06835, EC 3.1.1.45). Catalysed by carboxymethylenebutenolidase: J2J98_25625.
  4-Hydroxyphenacyl alcohol <=> 4-Hydroxybenzoate. 4-Hydroxyphenacyl alcohol + Oxygen <=> 4-Hydroxybenzoate + Formate (R01305, EC 1.13.11.41). Catalysed by 2,4'-dihydroxyacetophenone dioxygenase: J2J98_21755.
  1-Hydroxymethylnaphthalene <=> 1-Naphthaldehyde. 1-Hydroxymethylnaphthalene + NAD+ <=> 1-Naphthaldehyde + NADH + H+ (R06917, EC 1.1.1.1). Catalysed by alcohol dehydrogenase: J2J98_05975, J2J98_12390; S-(hydroxymethyl)glutathione dehydrogenase / alcohol dehydrogenase: J2J98_11180, J2J98_23005; alcohol dehydrogenase, propanol-preferring: adhP, J2J98_02900, J2J98_29730.
  (2-Naphthyl)methanol <=> 2-Naphthaldehyde. (2-Naphthyl)methanol + NAD+ <=> 2-Naphthaldehyde + NADH + H+ (R06927, EC 1.1.1.1). Catalysed by alcohol dehydrogenase: J2J98_05975, J2J98_12390; S-(hydroxymethyl)glutathione dehydrogenase / alcohol dehydrogenase: J2J98_11180, J2J98_23005; alcohol dehydrogenase, propanol-preferring: adhP, J2J98_02900, J2J98_29730.
  Phenylacetonitrile <=> 2-Phenylacetamide. Phenylacetonitrile + H2O <=> 2-Phenylacetamide (R07854, EC 4.2.1.84). Catalysed by nitrile hydratase subunit alpha: nthA; nitrile hydratase subunit beta: nthB.
  2-Phenylacetamide <=> Phenylacetic acid. 2-Phenylacetamide + H2O <=> Phenylacetic acid + Ammonia (R02540, EC 3.5.1.4). Catalysed by amidase: J2J98_29885, J2J98_30065.
  Phenylacetonitrile <=> Phenylacetic acid. Phenylacetonitrile + 2 H2O <=> Phenylacetic acid + Ammonia (R07855, EC 3.5.5.1). Catalysed by nitrilase: J2J98_26875.
  Bromoxynil <=> 3,5-Dibromo-4-hydroxybenzamide. Bromoxynil + H2O <=> 3,5-Dibromo-4-hydroxybenzamide (R07780, EC 4.2.1.84). Catalysed by nitrile hydratase subunit alpha: nthA; nitrile hydratase subunit beta: nthB.
  3-Hydroxy-5-oxohexanoate <=> 3-Hydroxy-5-oxohexanoyl-CoA. 3-Hydroxy-5-oxohexanoate + Acetyl-CoA <=> 3-Hydroxy-5-oxohexanoyl-CoA + Acetate (R07832, EC 2.8.3.8). Catalysed by acetate CoA/acetoacetate CoA-transferase alpha subunit: J2J98_26355.
  Benzonitrile <=> Benzoate. Benzonitrile + 2 H2O <=> Benzoate + Ammonia (R05591, EC 3.5.5.1). Catalysed by nitrilase: J2J98_26875.
  Benzonitrile <=> Benzamide. Benzonitrile + H2O <=> Benzamide (R05596, EC 4.2.1.84). Catalysed by nitrile hydratase subunit alpha: nthA; nitrile hydratase subunit beta: nthB.
  Benzamide <=> Benzoate. Benzamide + H2O <=> Benzoate + Ammonia (R05590, EC 3.5.1.4). Catalysed by amidase: J2J98_29885, J2J98_30065.
  3-Fluorocatechol <=> 2-Fluoro-cis,cis-muconate. 3-Fluorocatechol + Oxygen <=> 2-Fluoro-cis,cis-muconate (R08114, EC 1.13.11.1). Catalysed by catechol 1,2-dioxygenase: J2J98_11520.
  5-Fluoromuconolactone <=> 2-Maleylacetate. 5-Fluoromuconolactone + H2O <=> 2-Maleylacetate + Hydrofluoric acid (R08120, EC 3.1.1.45). Catalysed by carboxymethylenebutenolidase: J2J98_25625.
  4-Fluorocatechol <=> 3-Fluoro-cis,cis-muconate. 4-Fluorocatechol + Oxygen <=> 3-Fluoro-cis,cis-muconate (R08115, EC 1.13.11.1). Catalysed by catechol 1,2-dioxygenase: J2J98_11520.
  4-Fluoromuconolactone <=> 2-Maleylacetate. 4-Fluoromuconolactone + H2O <=> 2-Maleylacetate + Hydrofluoric acid (R08121, EC 3.1.1.45). Catalysed by carboxymethylenebutenolidase: J2J98_25625.
  L-Fucose <=> L-Fucono-1,5-lactone. L-Fucose + NAD+ <=> L-Fucono-1,5-lactone + NADH + H+ (R08926, EC 1.1.1.122). Catalysed by D-threo-aldose 1-dehydrogenase: J2J98_02405, J2J98_22930.
  L-Fuconate <=> 2-Dehydro-3-deoxy-L-fuconate. L-Fuconate <=> 2-Dehydro-3-deoxy-L-fuconate + H2O (R03688, EC 4.2.1.68). Catalysed by L-fuconate dehydratase: J2J98_25930.
  Tetrachlorocatechol <=> Tetrachloro-cis,cis-muconate. Tetrachlorocatechol + Oxygen <=> Tetrachloro-cis,cis-muconate (R09134, EC 1.13.11.1). Catalysed by catechol 1,2-dioxygenase: J2J98_11520.
  2,3,5-Trichlorodienelactone <=> 2,3,5-Trichloromaleylacetate. 2,3,5-Trichlorodienelactone + H2O <=> 2,3,5-Trichloromaleylacetate (R09136, EC 3.1.1.45). Catalysed by carboxymethylenebutenolidase: J2J98_25625.
  3-Chloro-2-methyldienelactone <=> 3-Chloro-2-methylmaleylacetate. 3-Chloro-2-methyldienelactone + H2O <=> 3-Chloro-2-methylmaleylacetate (R09220, EC 3.1.1.45). Catalysed by carboxymethylenebutenolidase: J2J98_25625.
  2-Chloro-5-methyl-cis-dienelactone <=> 2-Chloro-5-methylmaleylacetate. 2-Chloro-5-methyl-cis-dienelactone + H2O <=> 2-Chloro-5-methylmaleylacetate (R09222, EC 3.1.1.45). Catalysed by carboxymethylenebutenolidase: J2J98_25625.
  1D-chiro-Inositol <=> 1-Keto-D-chiro-inositol. 1D-chiro-Inositol + NAD+ <=> 1-Keto-D-chiro-inositol + NADH + H+ (R09951, EC 1.1.1.369). Catalysed by myo-inositol 2-dehydrogenase / D-chiro-inositol 1-dehydrogenase: iolG.
  1-Keto-D-chiro-inositol <=> 2,4,6/3,5-Pentahydroxycyclohexanone (R09952, EC 5.3.99.11). Catalysed by 2-keto-myo-inositol isomerase: J2J98_26025.
  Methanesulfonic acid <=> Sulfite. Methanesulfonic acid + Reduced FMN + Oxygen <=> FMN + Sulfite + H2O + Formaldehyde (R10206, EC 1.14.14.34, 1.14.14.5). Catalysed by FMN reductase: msuE (J2J98_26825), msuE (J2J98_27785); alkanesulfonate monooxygenase: ssuD (J2J98_12190).
  D-Glucosaminate-6-phosphate <=> 2-Dehydro-3-deoxy-6-phospho-D-gluconate. D-Glucosaminate-6-phosphate <=> 2-Dehydro-3-deoxy-6-phospho-D-gluconate + Ammonia (R10408, EC 4.3.1.29). Catalysed by D-glucosaminate-6-phosphate ammonia-lyase: J2J98_25500.
  Guanidine <=> Carboxyguanidine. ATP + Guanidine + HCO3- <=> ADP + Orthophosphate + Carboxyguanidine (R13626, EC 6.3.4.26). Catalysed by urea/guanidine carboxylase: uca (J2J98_28460).

## Other genes on the map
  kduI (J2J98_25745): 5-dehydro-4-deoxy-D-glucuronate isomerase [K01815; EC 5.3.1.17]
  J2J98_02250: transporter [K02431; EC 5.1.3.29]
  J2J98_02400: ribose ABC transporter [K02431; EC 5.1.3.29]
  J2J98_28680: fucose-binding protein [K02431; EC 5.1.3.29]
  sfnG (J2J98_26820): dimethyl sulfone monooxygenase SfnG [K17228; EC 1.14.14.35]
  J2J98_25115: cupin domain-containing protein [K26933; EC 4.2.99.25]

Name of this pathway: Microbial metabolism in diverse environments - Rhizobium bangladeshense
KEGG pathway rban01120

## Modules complete in this genome
  Ectoine biosynthesis, aspartate => ectoine (M00033)
  Pentose phosphate pathway (Pentose phosphate cycle) (M00004)
  Pentose phosphate pathway, oxidative phase, glucose-6P => ribulose-5P (M00006)
  Pentose phosphate pathway, non-oxidative phase, fructose-6P => ribose-5P (M00007)
  Entner-Doudoroff pathway, glucose-6P => glyceraldehyde-3P + pyruvate (M00008)
  Assimilatory nitrate reduction, nitrate => ammonia (M00531)
  CAM (Crassulacean acid metabolism), light (M00169)
  Nitrogen fixation, nitrogen => ammonia (M00175)
  Ectoine degradation, ectoine => aspartate (M00919)

## Related pathways
  Glycolysis / Gluconeogenesis; Citrate cycle (TCA cycle); Pentose phosphate pathway; Fructose and mannose metabolism; Ascorbate and aldarate metabolism; Purine metabolism; Glycine, serine and threonine metabolism; Lysine biosynthesis; Lysine degradation; Tyrosine metabolism; Phenylalanine metabolism; Chlorocyclohexane and chlorobenzene degradation; Benzoate degradation; Fluorobenzoate degradation; Phosphonate and phosphinate metabolism; Inositol phosphate metabolism; Pyruvate metabolism; Xylene degradation; Toluene degradation; Chloroalkane and chloroalkene degradation; Naphthalene degradation; Aminobenzoate degradation; Glyoxylate and dicarboxylate metabolism; Nitrotoluene degradation; Styrene degradation; Methane metabolism; Carbon fixation by Calvin cycle; Other carbon fixation pathways; Vitamin B6 metabolism; Nicotinate and nicotinamide metabolism; Atrazine degradation; Limonene degradation; Pinene, camphor and geraniol degradation; Nitrogen metabolism; Sulfur metabolism; Caprolactam degradation
